A KEGG organism pathway
Organism: Bifidobacterium longum BXY01 (Prokaryotes > Bacteria > Actinomycetota > Bifidobacterium)
Derived from the reference map by orthology, which does not show that the pathway is active here.

Genes:
* GS08_08200: UDP-N-acetylmuramyl pentapeptide phosphotransferase [K02851; EC 2.7.8.33, 2.7.8.35]

The pathway described above: O-Antigen repeat unit biosynthesis - Bifidobacterium longum BXY01
KEGG pathway blx00542
Class: Metabolism > Glycan biosynthesis and metabolism

O-antigen is a repetitive glycan polymer synthesized as the most variable part in the lipopolysaccharide (LPS) biosynthesis (map00541). Structural diversity of O-antigen repeat units results from genetic diversity as summarized here for completely sequenced Escherichia coli genomes, many of which are for pathogenic strains.
